One subsystem of AGORA2 Pseudomonas aeruginosa PA45, a genome-scale metabolic model of Pseudomonas aeruginosa PA45, version 2.01: 4 reactions and 6 genes.
Reactions are grouped by the subsystem they have in other AGORA2 strains.

1. biuret amidohydrolase
   Biuret + Water <-> Allophanate + Ammonium  (cytoplasm)
   Genes: H734_RS00975 or WP_003107059.1 or H734_RS26950 or WP_003120589.1

2. Biuret amidohydrolase
   Biuret + Water + proton <-> Carbon dioxide + Ammonium + Urea  (cytoplasm)
   Genes: WP_003120589.1 or H734_RS00975 or WP_003107059.1 or H734_RS26950

3. 4-(Ethylamino)-2-hydroxy-6-(isopropylamino)-1,3,5-triazine ethylaminohydrolase
   Water + proton + Hydroxyatrazine <-> Ethylamine + N-Isopropylammelide  (cytoplasm)
   Genes: H734_RS11745 or WP_003452544.1

4. 4-(Ethylamino)-2-hydroxy-6-(isopropylamino)-1,3,5-triazine ethylaminohydrolase
   2-Chloro-4-hydroxy-6-amino-1,3,5-triazine + Water <-> Hydrochloric Acid + Ammelide  (cytoplasm)
   Genes: H734_RS11745 or WP_003452544.1

Genes: H734_RS00975, WP_003107059.1, H734_RS26950, WP_003120589.1, H734_RS11745, WP_003452544.1

Subsystem: Atrazine degradation